# De Novo Triacylglycerol Biosynthesis TG(22:0/12:0/i-19:0) (SMP0036040, PW036942)

Organism: Homo sapiens
Category: Metabolic

## Summary
A triglyceride (TG, triacylglycerol, TAG, or triacylglyceride) is an ester derived from glycerol and three fatty acids. Triglycerides are the main constituents of body fat in humans and other animals, as well as vegetable fat. They are also present in the blood to enable the bidirectional transference of adipose fat and blood glucose from the liver, and are a major component of human skin oils. (Wikipedia) De novo biosynthesis of triglycerides is also known as the phosphatidic acid pathway, and it is mainly associated with the liver and adipose tissue. All membrane-localized enzymes are coloured dark green in the image. First, dihydroxyacetone phosphate (or glycerone phosphate) from glycolysis is used by the cytosolic enzyme glycerol-3-phosphate dehydrogenase [NAD(+)] to synthesize sn-glycerol 3-phosphate. Second, the mitochondrial outer membrane enzyme glycerol-3-phosphate acyltransferase esterifies an acyl-group to the sn-1 position of sn-glycerol 3-phosphate to form 1-acyl-sn-glycerol 3-phosphate (lysophosphatidic acid or LPA). The next three steps are localized to the endoplasmic reticulum membrane. The enzyme 1-acyl-sn-glycerol-3-phosphate acyltransferase converts LPA into phosphatidic acid (1,2-diacyl-sn-glycerol 3-phosphate) by esterifying an acyl-group to the sn-2 position of the glycerol backbone. Next, magnesium-dependent phosphatidate phosphatase catalyzes the conversion of phosphatidic acid into diacylglycerol. Last, the enzyme diacylglycerol O-acyltransferase synthesizes triacylglycerol from diacylglycerol and a fatty acyl-CoA.

## Proteins
Glycerol-3-phosphate acyltransferase 1, mitochondrial (GPAM, Q9HCL2); Glycerol-3-phosphate dehydrogenase [NAD(+)], cytoplasmic (GPD1, P21695); 1-acyl-sn-glycerol-3-phosphate acyltransferase alpha (AGPAT1, Q99943); Diacylglycerol O-acyltransferase 1 (DGAT1, O75907); Phosphatidate phosphatase LPIN1 (LPIN1, Q14693)

## Metabolites
Coenzyme A; DG(22:0/12:0/0:0); Dihydroxyacetone phosphate; Docosanoyl-CoA; Glycerol 3-phosphate; Hydrogen Ion; Isononadecanoyl-CoA; LPA(22:0/0:0); Lauroyl-CoA; NAD; NADH; PA(22:0/12:0); Phosphate; TG(22:0/12:0/i-19:0); Water

## Reactions
1. NADH + Dihydroxyacetone phosphate + Hydrogen Ion => NAD + Glycerol 3-phosphate; catalysed by Glycerol-3-phosphate dehydrogenase [NAD(+)], cytoplasmic (GPD1)
2. Docosanoyl-CoA + Glycerol 3-phosphate => Coenzyme A + LPA(22:0/0:0); catalysed by Glycerol-3-phosphate acyltransferase 1, mitochondrial (GPAM)
3. Lauroyl-CoA + LPA(22:0/0:0) => Coenzyme A + PA(22:0/12:0); catalysed by 1-acyl-sn-glycerol-3-phosphate acyltransferase alpha (AGPAT1)
4. Water + PA(22:0/12:0) => DG(22:0/12:0/0:0) + Phosphate; catalysed by Phosphatidate phosphatase LPIN1 (LPIN1)
5. DG(22:0/12:0/0:0) + Isononadecanoyl-CoA => Coenzyme A + TG(22:0/12:0/i-19:0); catalysed by Diacylglycerol O-acyltransferase 1 (DGAT1)

## Linked pathways
Glycolysis via Dihydroxyacetone phosphate

## References
PMID 18238778, PMID 21873652, PMID 16214399, PMID 8944226, PMID 24549054, PMID 7772607, PMID 14702039, PMID 17974005